Glycine and Serine Metabolism in Actinomyces timonensis DSM 23838 7400942
Subsystem of EMBL GEMs Actinomyces timonensis DSM 23838 7400942, a genome-scale metabolic model of Actinomyces timonensis DSM 23838 7400942. It holds 9 reactions and 10 genes.
The model file names no subsystems; reactions are grouped by the subsystem or pathway that their identifiers have in BiGG, VMH, KEGG or MetaCyc, so a group may be only a fragment of its pathway.

- NADP+ + D-Serine <=> 2-Aminomalonate semialdehyde + H+ + NADPH in the cytosol. D-serine dehydrogenase, encoded by WP_017177544.1 or WP_017179290.1.
- NADP+ + L-Serine <=> 2-Aminomalonate semialdehyde + H+ + NADPH in the cytosol. L-serine dehydrogenase (EC 1.1.1.276), encoded by WP_017177544.1 or WP_017178487.1 or WP_017179290.1.
- 3-Phospho-D-glycerate + NAD+ => 3-Phosphohydroxypyruvate + H+ + NADH in the cytosol. Phosphoglycerate dehydrogenase (EC 1.1.1.95), encoded by WP_017177873.1.
- 3-Phosphohydroxypyruvate + L-Glutamate => 2-Oxoglutarate + O-Phospho-L-serine in the cytosol. Phosphoserine transaminase (EC 2.6.1.52), encoded by WP_017177872.1.
- H2O + O-Phospho-L-serine => Phosphate + L-Serine in the cytosol. Phosphoserine phosphatase (L-serine) (EC 3.1.3.3), encoded by WP_017178430.1.
- L-Serine + 5,6,7,8-Tetrahydrofolate <=> Glycine + H2O + 5,10-Methylenetetrahydrofolate in the cytosol. Glycine hydroxymethyltransferase, reversible (EC 2.1.2.1), encoded by WP_017177179.1.
- L-Serine => Ammonium + Pyruvate in the cytosol. L-serine deaminase (EC 4.3.1.19), encoded by WP_017177938.1 or WP_017178895.1.
- D-Serine => Ammonium + Pyruvate in the cytosol. D-serine deaminase (EC 4.3.1.18), encoded by WP_017177938.1.
- NAD+ + L-Threonine => L-2-Amino-3-oxobutanoate + H+ + NADH in the cytosol. L-threonine dehydrogenase (EC 1.1.1.103), encoded by WP_017177942.1.